Glycerophospholipid Metabolism in Escherichia coli str. K-12 substr. MG1655 (part 1 of 2)
Subsystem of E_coli_K12_iJO1366 (ankueken/SCC), a genome-scale metabolic model of Escherichia coli str. K-12 substr. MG1655. It holds 246 reactions and 24 genes.

1. acyl-(acyl carrier protein):phosphate acyltransferase (C12:0)
   Dodecanoyl-ACP (n-C12:0ACP) + H+ + Phosphate → acyl carrier protein + Dodecanoly-phosphate (n-C12:0)  (cytosol)
   Genes: acpP [b1094] and plsX [b1090]

2. acyl-phosphate:glycerol-3-phosphate acyltransferase (C12:0)
   Dodecanoly-phosphate (n-C12:0) + Glycerol 3-phosphate → 1-dodecanoyl-sn-glycerol 3-phosphate + H+ + Phosphate  (cytosol)
   Genes: plsY [b3059]

3. 1-tetradecanoyl-sn-glycerol 3-phosphate O-acyltransferase (n-C12:0), EC 2.3.1.51
   1-dodecanoyl-sn-glycerol 3-phosphate + Dodecanoyl-ACP (n-C12:0ACP) → acyl carrier protein + 1,2-didodecanoyl-sn-glycerol 3-phosphate  (cytosol)
   Genes: plsC [b3018]

4. CDP-diacylglycerol synthetase (n-C12:0), EC 2.7.7.41
   CTP + H+ + 1,2-didodecanoyl-sn-glycerol 3-phosphate → CDP-1,2-didodecanoylglycerol + Diphosphate  (cytosol)
   Genes: cdsA [b0175]

5. CDP-Diacylglycerol pyrophostatase (n-C12:0), EC 3.6.1.26
   CDP-1,2-didodecanoylglycerol + H2O → CMP + 2 H+ + 1,2-didodecanoyl-sn-glycerol 3-phosphate  (cytosol)
   Genes: cdh [b3918]

6. Phosphatidate phosphatase (n-C12:0), EC 3.1.3.4
   H2O + 1,2-didodecanoyl-sn-glycerol 3-phosphate → 1,2-Diacyl-sn-glycerol (didodecanoyl, n-C12:0) + Phosphate  (cytosol)
   Genes: pgpB [b1278]

7. diacylglycerol kinase (n-C12:0), EC 2.7.1.107
   1,2-Diacyl-sn-glycerol (didodecanoyl, n-C12:0) + ATP → ADP + H+ + 1,2-didodecanoyl-sn-glycerol 3-phosphate  (cytosol)
   Genes: dgkA [b4042]

8. Phosphatidylglycerol synthase (n-C12:0), EC 2.7.8.5
   CDP-1,2-didodecanoylglycerol + Glycerol 3-phosphate → CMP + H+ + Phosphatidylglycerophosphate (didodecanoyl, n-C12:0)  (cytosol)
   Genes: pgsA [b1912]

9. phosphatidylglycerol phosphate phosphatase (n-C14:0), EC 3.1.3.27
   H2O + Phosphatidylglycerophosphate (didodecanoyl, n-C12:0) → Phosphatidylglycerol (didodecanoyl, n-C12:0) + Phosphate  (cytosol)
   Genes: pgpB [b1278] or pgpA [b0418]

10. Lysophospholipase L2 (acyltransferase, 2-acyl-glycerophosphoethanolamine, n-C12:0)
   2-Acyl-sn-glycero-3-phosphoethanolamine (n-C12:0) + Phosphatidylglycerol (didodecanoyl, n-C12:0) → acyl phosphatidylglycerol (n-C12:0) + sn-Glycero-3-phosphoethanolamine  (cytosol)
   Genes: pldB [b3825]

11. Glycerophosphodiester phosphodiesterase (Glycerophosphoethanolamine), EC 3.1.4.46
   sn-Glycero-3-phosphoethanolamine + H2O → Ethanolamine + Glycerol 3-phosphate + H+  (cytosol)
   Genes: ugpQ [b3449]

12. acyl-phosphate:glycerol-3-phosphate acyltransferase (C14:0)
   Glycerol 3-phosphate + Tetradecanoyl-phosphate (n-C14:0) → 1-tetradecanoyl-sn-glycerol 3-phosphate + H+ + Phosphate  (cytosol)
   Genes: plsY [b3059]

13. 1-tetradecanoyl-sn-glycerol 3-phosphate O-acyltransferase (n-C14:0), EC 2.3.1.51
   1-tetradecanoyl-sn-glycerol 3-phosphate + Myristoyl-ACP (n-C14:0ACP) → acyl carrier protein + 1,2-ditetradecanoyl-sn-glycerol 3-phosphate  (cytosol)
   Genes: plsC [b3018]

14. CDP-diacylglycerol synthetase (n-C14:0), EC 2.7.7.41
   CTP + H+ + 1,2-ditetradecanoyl-sn-glycerol 3-phosphate → CDP-1,2-ditetradecanoylglycerol + Diphosphate  (cytosol)
   Genes: cdsA [b0175]

15. CDP-Diacylglycerol pyrophostatase (n-C14:0), EC 3.6.1.26
   CDP-1,2-ditetradecanoylglycerol + H2O → CMP + 2 H+ + 1,2-ditetradecanoyl-sn-glycerol 3-phosphate  (cytosol)
   Genes: cdh [b3918]

16. Phosphatidate phosphatase (n-C14:0), EC 3.1.3.4
   H2O + 1,2-ditetradecanoyl-sn-glycerol 3-phosphate → 1,2-Diacyl-sn-glycerol (ditetradecanoyl, n-C14:0) + Phosphate  (cytosol)
   Genes: pgpB [b1278]

17. diacylglycerol kinase (n-C14:0), EC 2.7.1.107
   1,2-Diacyl-sn-glycerol (ditetradecanoyl, n-C14:0) + ATP → ADP + H+ + 1,2-ditetradecanoyl-sn-glycerol 3-phosphate  (cytosol)
   Genes: dgkA [b4042]

18. Phosphatidylglycerol synthase (n-C14:0), EC 2.7.8.5
   CDP-1,2-ditetradecanoylglycerol + Glycerol 3-phosphate → CMP + H+ + Phosphatidylglycerophosphate (ditetradecanoyl, n-C14:0)  (cytosol)
   Genes: pgsA [b1912]

19. phosphatidylglycerol phosphate phosphatase (n-C14:0), EC 3.1.3.27
   H2O + Phosphatidylglycerophosphate (ditetradecanoyl, n-C14:0) → Phosphatidylglycerol (ditetradecanoyl, n-C14:0) + Phosphate  (cytosol)
   Genes: pgpB [b1278] or pgpA [b0418]

20. Lysophospholipase L2 (acyltransferase, 2-acyl-glycerophosphoethanolamine, n-C14:0)
   2-Acyl-sn-glycero-3-phosphoethanolamine (n-C14:0) + Phosphatidylglycerol (ditetradecanoyl, n-C14:0) → acyl phosphatidylglycerol (n-C14:0) + sn-Glycero-3-phosphoethanolamine  (cytosol)
   Genes: pldB [b3825]

21. Lysophospholipase L2 (acyltransferase, 2-acyl-glycerophosphoglycerol, n-C14:0)
   2-Acyl-sn-glycero-3-phosphoglycerol (n-C14:0) + Phosphatidylglycerol (ditetradecanoyl, n-C14:0) → acyl phosphatidylglycerol (n-C14:0) + Glycerophosphoglycerol  (cytosol)
   Genes: pldB [b3825]

22. Glycerophosphodiester phosphodiesterase (Glycerophosphoglycerol), EC 3.1.4.46
   Glycerophosphoglycerol + H2O → Glycerol + Glycerol 3-phosphate + H+  (cytosol)
   Genes: ugpQ [b3449]

23. acyl-phosphate:glycerol-3-phosphate acyltransferase (C14:1)
   Glycerol 3-phosphate + Tetradecanoyl-phosphate (n-C14:1) → 1-tetradec-7-enoyl-sn-glycerol 3-phosphate + H+ + Phosphate  (cytosol)
   Genes: plsY [b3059]

24. 1-tetradec-7-enoyl-sn-glycerol 3-phosphate O-acyltransferase (n-C14:1), EC 2.3.1.51
   1-tetradec-7-enoyl-sn-glycerol 3-phosphate + cis-tetradec-7-enoyl-[acyl-carrier protein] (n-C14:1) → acyl carrier protein + 1,2-ditetradec-7-enoyl-sn-glycerol 3-phosphate  (cytosol)
   Genes: plsC [b3018]

25. CDP-diacylglycerol synthetase (n-C14:1), EC 2.7.7.41
   CTP + H+ + 1,2-ditetradec-7-enoyl-sn-glycerol 3-phosphate → CDP-1,2-ditetradec-7-enoylglycerol + Diphosphate  (cytosol)
   Genes: cdsA [b0175]

26. CDP-Diacylglycerol pyrophostatase (n-C14:1), EC 3.6.1.26
   CDP-1,2-ditetradec-7-enoylglycerol + H2O → CMP + 2 H+ + 1,2-ditetradec-7-enoyl-sn-glycerol 3-phosphate  (cytosol)
   Genes: cdh [b3918]

27. Phosphatidate phosphatase (n-C14:1), EC 3.1.3.4
   H2O + 1,2-ditetradec-7-enoyl-sn-glycerol 3-phosphate → 1,2-Diacyl-sn-glycerol (ditetradec-7-enoyl, n-C14:1) + Phosphate  (cytosol)
   Genes: pgpB [b1278]

28. diacylglycerol kinase (n-C14:1), EC 2.7.1.107
   1,2-Diacyl-sn-glycerol (ditetradec-7-enoyl, n-C14:1) + ATP → ADP + H+ + 1,2-ditetradec-7-enoyl-sn-glycerol 3-phosphate  (cytosol)
   Genes: dgkA [b4042]

29. Phosphatidylglycerol synthase (n-C14:1), EC 2.7.8.5
   CDP-1,2-ditetradec-7-enoylglycerol + Glycerol 3-phosphate → CMP + H+ + Phosphatidylglycerophosphate (ditetradec-7-enoyl, n-C14:1)  (cytosol)
   Genes: pgsA [b1912]

30. phosphatidylglycerol phosphate phosphatase (n-C14:1), EC 3.1.3.27
   H2O + Phosphatidylglycerophosphate (ditetradec-7-enoyl, n-C14:1) → Phosphatidylglycerol (ditetradec-7-enoyl, n-C14:1) + Phosphate  (cytosol)
   Genes: pgpB [b1278] or pgpA [b0418]

31. Lysophospholipase L2 (acyltransferase, 2-acyl-glycerophosphoethanolamine, n-C14:1)
   2-Acyl-sn-glycero-3-phosphoethanolamine (n-C14:1) + Phosphatidylglycerol (ditetradec-7-enoyl, n-C14:1) → acyl phosphatidylglycerol (n-C14:1) + sn-Glycero-3-phosphoethanolamine  (cytosol)
   Genes: pldB [b3825]

32. Lysophospholipase L2 (acyltransferase, 2-acyl-glycerophosphoglycerol, n-C14:1)
   2-Acyl-sn-glycero-3-phosphoglycerol (n-C14:1) + Phosphatidylglycerol (ditetradec-7-enoyl, n-C14:1) → acyl phosphatidylglycerol (n-C14:1) + Glycerophosphoglycerol  (cytosol)
   Genes: pldB [b3825]

33. Phosphatidylserine syntase (n-C14:1), EC 2.7.8.8
   CDP-1,2-ditetradec-7-enoylglycerol + L-Serine → CMP + H+ + phosphatidylserine (ditetradec-7-enoyl, n-C14:1)  (cytosol)
   Genes: pssA [b2585]

34. Phosphatidylserine decarboxylase (n-C14:1), EC 4.1.1.65
   H+ + phosphatidylserine (ditetradec-7-enoyl, n-C14:1) → CO2 + phosphatidylethanolamine (ditetradec-7-enoyl, n-C14:1)  (cytosol)
   Genes: psd [b4160]

35. acyl-phosphate:glycerol-3-phosphate acyltransferase (C16:0)
   Glycerol 3-phosphate + Hexadecanoyl-phosphate (n-C16:0) → 1-hexadecanoyl-sn-glycerol 3-phosphate + H+ + Phosphate  (cytosol)
   Genes: plsY [b3059]

36. 1-hexadecanoyl-sn-glycerol 3-phosphate O-acyltransferase (n-C16:0), EC 2.3.1.51
   1-hexadecanoyl-sn-glycerol 3-phosphate + Palmitoyl-ACP (n-C16:0ACP) → acyl carrier protein + 1,2-dihexadecanoyl-sn-glycerol 3-phosphate  (cytosol)
   Genes: plsC [b3018]

37. CDP-diacylglycerol synthetase (n-C16:0), EC 2.7.7.41
   CTP + H+ + 1,2-dihexadecanoyl-sn-glycerol 3-phosphate → CDP-1,2-dihexadecanoylglycerol + Diphosphate  (cytosol)
   Genes: cdsA [b0175]

38. CDP-Diacylglycerol pyrophostatase (n-C16:0), EC 3.6.1.26
   CDP-1,2-dihexadecanoylglycerol + H2O → CMP + 2 H+ + 1,2-dihexadecanoyl-sn-glycerol 3-phosphate  (cytosol)
   Genes: cdh [b3918]

39. Phosphatidate phosphatase (n-C16:0), EC 3.1.3.4
   H2O + 1,2-dihexadecanoyl-sn-glycerol 3-phosphate → 1,2-Diacyl-sn-glycerol (dihexadecanoyl, n-C16:0) + Phosphate  (cytosol)
   Genes: pgpB [b1278]

40. diacylglycerol kinase (n-C16:0), EC 2.7.1.107
   1,2-Diacyl-sn-glycerol (dihexadecanoyl, n-C16:0) + ATP → ADP + H+ + 1,2-dihexadecanoyl-sn-glycerol 3-phosphate  (cytosol)
   Genes: dgkA [b4042]

41. Phosphatidylglycerol synthase (n-C16:0), EC 2.7.8.5
   CDP-1,2-dihexadecanoylglycerol + Glycerol 3-phosphate → CMP + H+ + Phosphatidylglycerophosphate (dihexadecanoyl, n-C16:0)  (cytosol)
   Genes: pgsA [b1912]

42. phosphatidylglycerol phosphate phosphatase (n-C16:0), EC 3.1.3.27
   H2O + Phosphatidylglycerophosphate (dihexadecanoyl, n-C16:0) → Phosphatidylglycerol (dihexadecanoyl, n-C16:0) + Phosphate  (cytosol)
   Genes: pgpA [b0418] or pgpB [b1278]

43. Lysophospholipase L2 (acyltransferase, 2-acyl-glycerophosphoethanolamine, n-C16:0)
   2-Acyl-sn-glycero-3-phosphoethanolamine (n-C16:0) + Phosphatidylglycerol (dihexadecanoyl, n-C16:0) → acyl phosphatidylglycerol (n-C16:0) + sn-Glycero-3-phosphoethanolamine  (cytosol)
   Genes: pldB [b3825]

44. Lysophospholipase L2 (acyltransferase, 2-acyl-glycerophosphoglycerol, n-C16:0)
   2-Acyl-sn-glycero-3-phosphoglycerol (n-C16:0) + Phosphatidylglycerol (dihexadecanoyl, n-C16:0) → acyl phosphatidylglycerol (n-C16:0) + Glycerophosphoglycerol  (cytosol)
   Genes: pldB [b3825]

45. Phosphatidylserine syntase (n-C16:0), EC 2.7.8.8
   CDP-1,2-dihexadecanoylglycerol + L-Serine → CMP + H+ + phosphatidylserine (dihexadecanoyl, n-C16:0)  (cytosol)
   Genes: pssA [b2585]

46. Phosphatidylserine decarboxylase (n-C16:0), EC 4.1.1.65
   H+ + phosphatidylserine (dihexadecanoyl, n-C16:0) → CO2 + phosphatidylethanolamine (dihexadecanoyl, n-C16:0)  (cytosol)
   Genes: psd [b4160]

47. acyl-phosphate:glycerol-3-phosphate acyltransferase (C16:1)
   Glycerol 3-phosphate + Hexadecanoyl-phosphate (n-C16:1) → 1-hexadec-9-enoyl-sn-glycerol 3-phosphate + H+ + Phosphate  (cytosol)
   Genes: plsY [b3059]

48. 1-hexadec-7-enoyl-sn-glycerol 3-phosphate O-acyltransferase (n-C16:1), EC 2.3.1.51
   1-hexadec-9-enoyl-sn-glycerol 3-phosphate + cis-hexadec-9-enoyl-[acyl-carrier protein] (n-C16:1) → acyl carrier protein + 1,2-dihexadec-9-enoyl-sn-glycerol 3-phosphate  (cytosol)
   Genes: plsC [b3018]

49. CDP-diacylglycerol synthetase (n-C16:1), EC 2.7.7.41
   CTP + H+ + 1,2-dihexadec-9-enoyl-sn-glycerol 3-phosphate → CDP-1,2-dihexadec-9-enoylglycerol + Diphosphate  (cytosol)
   Genes: cdsA [b0175]

50. CDP-Diacylglycerol pyrophostatase (n-C16:1), EC 3.6.1.26
   CDP-1,2-dihexadec-9-enoylglycerol + H2O → CMP + 2 H+ + 1,2-dihexadec-9-enoyl-sn-glycerol 3-phosphate  (cytosol)
   Genes: cdh [b3918]

51. Phosphatidate phosphatase (n-C16:1), EC 3.1.3.4
   H2O + 1,2-dihexadec-9-enoyl-sn-glycerol 3-phosphate → 1,2-Diacyl-sn-glycerol (dihexadec-9-enoyl, n-C16:1) + Phosphate  (cytosol)
   Genes: pgpB [b1278]

52. diacylglycerol kinase (n-C16:1), EC 2.7.1.107
   1,2-Diacyl-sn-glycerol (dihexadec-9-enoyl, n-C16:1) + ATP → ADP + H+ + 1,2-dihexadec-9-enoyl-sn-glycerol 3-phosphate  (cytosol)
   Genes: dgkA [b4042]

53. Phosphatidylglycerol synthase (n-C16:1), EC 2.7.8.5
   CDP-1,2-dihexadec-9-enoylglycerol + Glycerol 3-phosphate → CMP + H+ + Phosphatidylglycerophosphate (dihexadec-9-enoyl, n-C16:1)  (cytosol)
   Genes: pgsA [b1912]

54. phosphatidylglycerol phosphate phosphatase (n-C16:1), EC 3.1.3.27
   H2O + Phosphatidylglycerophosphate (dihexadec-9-enoyl, n-C16:1) → Phosphatidylglycerol (dihexadec-9-enoyl, n-C16:1) + Phosphate  (cytosol)
   Genes: pgpB [b1278] or pgpA [b0418]

55. cyclopropane fatty acid synthase (Phosphatidylglycerol, n-C16:0), EC 2.1.1.79
   2 S-Adenosyl-L-methionine + Phosphatidylglycerol (dihexadec-9-enoyl, n-C16:1) → 2 S-Adenosyl-L-homocysteine + cyclopropane phosphatidylglycerol (dihexadec-9,10-cyclo-anoyl, n-C16:0 cyclo) + 2 H+  (cytosol)
   Genes: cfa [b1661]

56. Lysophospholipase L2 (acyltransferase, 2-acyl-glycerophosphoethanolamine, n-C16:1)
   2-Acyl-sn-glycero-3-phosphoethanolamine (n-C16:1) + Phosphatidylglycerol (dihexadec-9-enoyl, n-C16:1) → acyl phosphatidylglycerol (n-C16:1) + sn-Glycero-3-phosphoethanolamine  (cytosol)
   Genes: pldB [b3825]

57. Lysophospholipase L2 (acyltransferase, 2-acyl-glycerophosphoglycerol, n-C16:1)
   2-Acyl-sn-glycero-3-phosphoglycerol (n-C16:1) + Phosphatidylglycerol (dihexadec-9-enoyl, n-C16:1) → acyl phosphatidylglycerol (n-C16:1) + Glycerophosphoglycerol  (cytosol)
   Genes: pldB [b3825]

58. Phosphatidylserine syntase (n-C16:1), EC 2.7.8.8
   CDP-1,2-dihexadec-9-enoylglycerol + L-Serine → CMP + H+ + phosphatidylserine (dihexadec-9-enoyl, n-C16:1)  (cytosol)
   Genes: pssA [b2585]

59. Phosphatidylserine decarboxylase (n-C16:1), EC 4.1.1.65
   H+ + phosphatidylserine (dihexadec-9-enoyl, n-C16:1) → CO2 + phosphatidylethanolamine (dihexadec-9enoyl, n-C16:1)  (cytosol)
   Genes: psd [b4160]

60. cyclopropane fatty acid synthase (Phosphatidylethanolamine, n-C16:0), EC 2.1.1.79
   2 S-Adenosyl-L-methionine + phosphatidylethanolamine (dihexadec-9enoyl, n-C16:1) → 2 S-Adenosyl-L-homocysteine + cyclopropane phosphatidylethanolamine (dihexadec-9,10-cyclo-anoyl, n-C16:0 cyclo) + 2 H+  (cytosol)
   Genes: cfa [b1661]

61. acyl-phosphate:glycerol-3-phosphate acyltransferase (C18:0)
   Glycerol 3-phosphate + Octadecanoyl-phosphate (n-C18:0) → 1-octadecanoyl-sn-glycerol 3-phosphate + H+ + Phosphate  (cytosol)
   Genes: plsY [b3059]

62. 1-octadecanoyl-sn-glycerol 3-phosphate O-acyltransferase (n-C18:0), EC 2.3.1.51
   1-octadecanoyl-sn-glycerol 3-phosphate + Octadecanoyl-ACP (n-C18:0ACP) → acyl carrier protein + 1,2-dioctadecanoyl-sn-glycerol 3-phosphate  (cytosol)
   Genes: plsC [b3018]

63. CDP-diacylglycerol synthetase (n-C18:0), EC 2.7.7.41
   CTP + H+ + 1,2-dioctadecanoyl-sn-glycerol 3-phosphate → CDP-1,2-dioctadecanoylglycerol + Diphosphate  (cytosol)
   Genes: cdsA [b0175]

64. CDP-Diacylglycerol pyrophostatase (n-C18:0), EC 3.6.1.26
   CDP-1,2-dioctadecanoylglycerol + H2O → CMP + 2 H+ + 1,2-dioctadecanoyl-sn-glycerol 3-phosphate  (cytosol)
   Genes: cdh [b3918]

65. Phosphatidate phosphatase (n-C18:0), EC 3.1.3.4
   H2O + 1,2-dioctadecanoyl-sn-glycerol 3-phosphate → 1,2-Diacyl-sn-glycerol (dioctadecanoyl, n-C18:0) + Phosphate  (cytosol)
   Genes: pgpB [b1278]

66. diacylglycerol kinase (n-C18:0), EC 2.7.1.107
   1,2-Diacyl-sn-glycerol (dioctadecanoyl, n-C18:0) + ATP → ADP + H+ + 1,2-dioctadecanoyl-sn-glycerol 3-phosphate  (cytosol)
   Genes: dgkA [b4042]

67. Phosphatidylglycerol synthase (n-C18:0), EC 2.7.8.5
   CDP-1,2-dioctadecanoylglycerol + Glycerol 3-phosphate → CMP + H+ + Phosphatidylglycerophosphate (dioctadecanoyl, n-C18:0)  (cytosol)
   Genes: pgsA [b1912]

68. phosphatidylglycerol phosphate phosphatase (n-C18:0), EC 3.1.3.27
   H2O + Phosphatidylglycerophosphate (dioctadecanoyl, n-C18:0) → Phosphatidylglycerol (dioctadecanoyl, n-C18:0) + Phosphate  (cytosol)
   Genes: pgpA [b0418] or pgpB [b1278]

69. Lysophospholipase L2 (acyltransferase, 2-acyl-glycerophosphoethanolamine, n-C18:0)
   2-Acyl-sn-glycero-3-phosphoethanolamine (n-C18:0) + Phosphatidylglycerol (dioctadecanoyl, n-C18:0) → acyl phosphatidylglycerol (n-C18:0) + sn-Glycero-3-phosphoethanolamine  (cytosol)
   Genes: pldB [b3825]

70. Lysophospholipase L2 (acyltransferase, 2-acyl-glycerophosphoglycerol, n-C18:0)
   2-Acyl-sn-glycero-3-phosphoglycerol (n-C18:0) + Phosphatidylglycerol (dioctadecanoyl, n-C18:0) → acyl phosphatidylglycerol (n-C18:0) + Glycerophosphoglycerol  (cytosol)
   Genes: pldB [b3825]

71. Phosphatidylserine syntase (n-C18:0), EC 2.7.8.8
   CDP-1,2-dioctadecanoylglycerol + L-Serine → CMP + H+ + phosphatidylserine (dioctadecanoyl, n-C18:0)  (cytosol)
   Genes: pssA [b2585]

72. Phosphatidylserine decarboxylase (n-C18:0), EC 4.1.1.65
   H+ + phosphatidylserine (dioctadecanoyl, n-C18:0) → CO2 + phosphatidylethanolamine (dioctadecanoyl, n-C18:0)  (cytosol)
   Genes: psd [b4160]

73. acyl-phosphate:glycerol-3-phosphate acyltransferase (C18:1)
   Glycerol 3-phosphate + Octadecanoyl-phosphate (n-C18:1) → 1-octadec-11-enoyl-sn-glycerol 3-phosphate + H+ + Phosphate  (cytosol)
   Genes: plsY [b3059]

74. 1-octadec-7-enoyl-sn-glycerol 3-phosphate O-acyltransferase (n-C18:1), EC 2.3.1.51
   1-octadec-11-enoyl-sn-glycerol 3-phosphate + cis-octadec-11-enoyl-[acyl-carrier protein] (n-C18:1) → acyl carrier protein + 1,2-dioctadec-11-enoyl-sn-glycerol 3-phosphate  (cytosol)
   Genes: plsC [b3018]

75. CDP-diacylglycerol synthetase (n-C18:1), EC 2.7.7.41
   CTP + H+ + 1,2-dioctadec-11-enoyl-sn-glycerol 3-phosphate → CDP-1,2-dioctadec-11-enoylglycerol + Diphosphate  (cytosol)
   Genes: cdsA [b0175]

76. CDP-Diacylglycerol pyrophostatase (n-C18:1), EC 3.6.1.26
   CDP-1,2-dioctadec-11-enoylglycerol + H2O → CMP + 2 H+ + 1,2-dioctadec-11-enoyl-sn-glycerol 3-phosphate  (cytosol)
   Genes: cdh [b3918]

77. Phosphatidate phosphatase (n-C18:1), EC 3.1.3.4
   H2O + 1,2-dioctadec-11-enoyl-sn-glycerol 3-phosphate → 1,2-Diacyl-sn-glycerol (dioctadec-11-enoyl, n-C18:1) + Phosphate  (cytosol)
   Genes: pgpB [b1278]

78. diacylglycerol kinase (n-C18:1), EC 2.7.1.107
   1,2-Diacyl-sn-glycerol (dioctadec-11-enoyl, n-C18:1) + ATP → ADP + H+ + 1,2-dioctadec-11-enoyl-sn-glycerol 3-phosphate  (cytosol)
   Genes: dgkA [b4042]

79. Phosphatidylglycerol synthase (n-C18:1), EC 2.7.8.5
   CDP-1,2-dioctadec-11-enoylglycerol + Glycerol 3-phosphate → CMP + H+ + Phosphatidylglycerophosphate (dioctadec-11-enoyl, n-C18:1)  (cytosol)
   Genes: pgsA [b1912]

80. phosphatidylglycerol phosphate phosphatase (n-C18:1), EC 3.1.3.27
   H2O + Phosphatidylglycerophosphate (dioctadec-11-enoyl, n-C18:1) → Phosphatidylglycerol (dioctadec-11-enoyl, n-C18:1) + Phosphate  (cytosol)
   Genes: pgpB [b1278] or pgpA [b0418]

81. cyclopropane fatty acid synthase (Phosphatidylglycerol, n-C18:0), EC 2.1.1.79
   2 S-Adenosyl-L-methionine + Phosphatidylglycerol (dioctadec-11-enoyl, n-C18:1) → 2 S-Adenosyl-L-homocysteine + cyclopropane phosphatidylglycerol (dioctadec-11,12-cyclo-anoyl, n-C18:0 cyclo) + 2 H+  (cytosol)
   Genes: cfa [b1661]

82. Lysophospholipase L2 (acyltransferase, 2-acyl-glycerophosphoethanolamine, n-C18:1)
   2-Acyl-sn-glycero-3-phosphoethanolamine (n-C18:1) + Phosphatidylglycerol (dioctadec-11-enoyl, n-C18:1) → acyl phosphatidylglycerol (n-C18:1) + sn-Glycero-3-phosphoethanolamine  (cytosol)
   Genes: pldB [b3825]

83. Lysophospholipase L2 (acyltransferase, 2-acyl-glycerophosphoglycerol, n-C18:1)
   2-Acyl-sn-glycero-3-phosphoglycerol (n-C18:1) + Phosphatidylglycerol (dioctadec-11-enoyl, n-C18:1) → acyl phosphatidylglycerol (n-C18:1) + Glycerophosphoglycerol  (cytosol)
   Genes: pldB [b3825]

84. Phosphatidylserine syntase (n-C18:1), EC 2.7.8.8
   CDP-1,2-dioctadec-11-enoylglycerol + L-Serine → CMP + H+ + phosphatidylserine (dioctadec-11-enoyl, n-C18:1)  (cytosol)
   Genes: pssA [b2585]

85. Phosphatidylserine decarboxylase (n-C18:1), EC 4.1.1.65
   H+ + phosphatidylserine (dioctadec-11-enoyl, n-C18:1) → CO2 + phosphatidylethanolamine (dioctadec-11-enoyl, n-C18:1)  (cytosol)
   Genes: psd [b4160]

86. cyclopropane fatty acid synthase (Phosphatidylethanolamine, n-C18:0), EC 2.1.1.79
   2 S-Adenosyl-L-methionine + phosphatidylethanolamine (dioctadec-11-enoyl, n-C18:1) → 2 S-Adenosyl-L-homocysteine + cyclopropane phosphatidylethanolamine (dioctadec-11,12-cyclo-anoyl, n-C18:0 cyclo) + 2 H+  (cytosol)
   Genes: cfa [b1661]

87. glycerol-3-phosphate acyltransferase (C12:0), EC 2.3.1.15
   Dodecanoyl-ACP (n-C12:0ACP) + Glycerol 3-phosphate → 1-dodecanoyl-sn-glycerol 3-phosphate + acyl carrier protein  (cytosol)
   Genes: acpP [b1094] and plsB [b4041]

88. glycerol-3-phosphate acyltransferase (C14:0), EC 2.3.1.15
   Glycerol 3-phosphate + Myristoyl-ACP (n-C14:0ACP) → 1-tetradecanoyl-sn-glycerol 3-phosphate + acyl carrier protein  (cytosol)
   Genes: acpP [b1094] and plsB [b4041]

89. glycerol-3-phosphate acyltransferase (C14:1), EC 2.3.1.15
   Glycerol 3-phosphate + cis-tetradec-7-enoyl-[acyl-carrier protein] (n-C14:1) → 1-tetradec-7-enoyl-sn-glycerol 3-phosphate + acyl carrier protein  (cytosol)
   Genes: acpP [b1094] and plsB [b4041]

90. glycerol-3-phosphate acyltransferase (C16:0), EC 2.3.1.15
   Glycerol 3-phosphate + Palmitoyl-ACP (n-C16:0ACP) → 1-hexadecanoyl-sn-glycerol 3-phosphate + acyl carrier protein  (cytosol)
   Genes: acpP [b1094] and plsB [b4041]

91. glycerol-3-phosphate acyltransferase (C16:1), EC 2.3.1.15
   Glycerol 3-phosphate + cis-hexadec-9-enoyl-[acyl-carrier protein] (n-C16:1) → 1-hexadec-9-enoyl-sn-glycerol 3-phosphate + acyl carrier protein  (cytosol)
   Genes: acpP [b1094] and plsB [b4041]

92. glycerol-3-phosphate acyltransferase (C18:0), EC 2.3.1.15
   Glycerol 3-phosphate + Octadecanoyl-ACP (n-C18:0ACP) → 1-octadecanoyl-sn-glycerol 3-phosphate + acyl carrier protein  (cytosol)
   Genes: acpP [b1094] and plsB [b4041]

93. glycerol-3-phosphate acyltransferase (C18:1), EC 2.3.1.15
   Glycerol 3-phosphate + cis-octadec-11-enoyl-[acyl-carrier protein] (n-C18:1) → 1-octadec-11-enoyl-sn-glycerol 3-phosphate + acyl carrier protein  (cytosol)
   Genes: acpP [b1094] and plsB [b4041]

94. Phosphatidylserine syntase (n-C14:0), EC 2.7.8.8
   CDP-1,2-ditetradecanoylglycerol + L-Serine → CMP + H+ + phosphatidylserine (ditetradecanoyl, n-C14:0)  (cytosol)
   Genes: pssA [b2585]

95. Phosphatidylserine decarboxylase (n-C14:0), EC 4.1.1.65
   H+ + phosphatidylserine (ditetradecanoyl, n-C14:0) → CO2 + phosphatidylethanolamine (ditetradecanoyl, n-C14:0)  (cytosol)
   Genes: psd [b4160]

96. Lysophospholipase L2 (acyltransferase, 2-acyl-glycerophosphoglycerol, n-C12:0)
   2-Acyl-sn-glycero-3-phosphoglycerol (n-C12:0) + Phosphatidylglycerol (didodecanoyl, n-C12:0) → acyl phosphatidylglycerol (n-C12:0) + Glycerophosphoglycerol  (cytosol)
   Genes: pldB [b3825]

97. Phosphatidylserine syntase (n-C12:0), EC 2.7.8.8
   CDP-1,2-didodecanoylglycerol + L-Serine → CMP + H+ + phosphatidylserine (didodecanoyl, n-C12:0)  (cytosol)
   Genes: pssA [b2585]

98. Phosphatidylserine decarboxylase (n-C12:0), EC 4.1.1.65
   H+ + phosphatidylserine (didodecanoyl, n-C12:0) → CO2 + phosphatidylethanolamine (didodecanoyl, n-C12:0)  (cytosol)
   Genes: psd [b4160]

99. acylphosphatase (C12:0), EC 3.6.1.7
   Dodecanoly-phosphate (n-C12:0) + H2O → Dodecanoate (n-C12:0) + 2 H+ + Phosphate  (cytosol)
   Genes: yccX [b0968]

100. 2-acyl-glycerophospho-ethanolamine acyltransferase (n-C12:0), EC 2.3.1.40
   2-Acyl-sn-glycero-3-phosphoethanolamine (n-C12:0) + ATP + Dodecanoate (n-C12:0) → AMP + phosphatidylethanolamine (didodecanoyl, n-C12:0) + Diphosphate  (cytosol)
   Genes: aas [b2836]

101. 2-acyl-glycerophospho-glycerol acyltransferase (n-C12:0), EC 2.3.1.40
   2-Acyl-sn-glycero-3-phosphoglycerol (n-C12:0) + ATP + Dodecanoate (n-C12:0) → AMP + Phosphatidylglycerol (didodecanoyl, n-C12:0) + Diphosphate  (cytosol)
   Genes: aas [b2836]

102. acyl-(acyl carrier protein):phosphate acyltransferase (C14:0)
   H+ + Myristoyl-ACP (n-C14:0ACP) + Phosphate → acyl carrier protein + Tetradecanoyl-phosphate (n-C14:0)  (cytosol)
   Genes: acpP [b1094] and plsX [b1090]

103. acylphosphatase (C14:0), EC 3.6.1.7
   H2O + Tetradecanoyl-phosphate (n-C14:0) → 2 H+ + Phosphate + tetradecanoate (n-C14:0)  (cytosol)
   Genes: yccX [b0968]

104. 2-acyl-glycerophospho-ethanolamine acyltransferase (n-C14:0), EC 2.3.1.40
   2-Acyl-sn-glycero-3-phosphoethanolamine (n-C14:0) + ATP + tetradecanoate (n-C14:0) → AMP + phosphatidylethanolamine (ditetradecanoyl, n-C14:0) + Diphosphate  (cytosol)
   Genes: aas [b2836]

105. 2-acyl-glycerophospho-glycerol acyltransferase (n-C14:0), EC 2.3.1.40
   2-Acyl-sn-glycero-3-phosphoglycerol (n-C14:0) + ATP + tetradecanoate (n-C14:0) → AMP + Phosphatidylglycerol (ditetradecanoyl, n-C14:0) + Diphosphate  (cytosol)
   Genes: aas [b2836]

106. acyl-(acyl carrier protein):phosphate acyltransferase (C14:1)
   H+ + Phosphate + cis-tetradec-7-enoyl-[acyl-carrier protein] (n-C14:1) → acyl carrier protein + Tetradecanoyl-phosphate (n-C14:1)  (cytosol)
   Genes: acpP [b1094] and plsX [b1090]

107. acylphosphatase (C14:1), EC 3.6.1.7
   H2O + Tetradecanoyl-phosphate (n-C14:1) → 2 H+ + Phosphate + tetradecenoate (n-C14:1)  (cytosol)
   Genes: yccX [b0968]

108. 2-acyl-glycerophospho-ethanolamine acyltransferase (n-C14:1), EC 2.3.1.40
   2-Acyl-sn-glycero-3-phosphoethanolamine (n-C14:1) + ATP + tetradecenoate (n-C14:1) → AMP + phosphatidylethanolamine (ditetradec-7-enoyl, n-C14:1) + Diphosphate  (cytosol)
   Genes: aas [b2836]

109. 2-acyl-glycerophospho-glycerol acyltransferase (n-C14:1), EC 2.3.1.40
   2-Acyl-sn-glycero-3-phosphoglycerol (n-C14:1) + ATP + tetradecenoate (n-C14:1) → AMP + Phosphatidylglycerol (ditetradec-7-enoyl, n-C14:1) + Diphosphate  (cytosol)
   Genes: aas [b2836]

110. acyl-(acyl carrier protein):phosphate acyltransferase (C16:0)
   H+ + Palmitoyl-ACP (n-C16:0ACP) + Phosphate → acyl carrier protein + Hexadecanoyl-phosphate (n-C16:0)  (cytosol)
   Genes: acpP [b1094] and plsX [b1090]

111. acylphosphatase (C16:0), EC 3.6.1.7
   H2O + Hexadecanoyl-phosphate (n-C16:0) → 2 H+ + Hexadecanoate (n-C16:0) + Phosphate  (cytosol)
   Genes: yccX [b0968]

112. 2-acyl-glycerophospho-ethanolamine acyltransferase (n-C16:0), EC 2.3.1.40
   2-Acyl-sn-glycero-3-phosphoethanolamine (n-C16:0) + ATP + Hexadecanoate (n-C16:0) → AMP + phosphatidylethanolamine (dihexadecanoyl, n-C16:0) + Diphosphate  (cytosol)
   Genes: aas [b2836]

113. 2-acyl-glycerophospho-glycerol acyltransferase (n-C16:0), EC 2.3.1.40
   2-Acyl-sn-glycero-3-phosphoglycerol (n-C16:0) + ATP + Hexadecanoate (n-C16:0) → AMP + Phosphatidylglycerol (dihexadecanoyl, n-C16:0) + Diphosphate  (cytosol)
   Genes: aas [b2836]

114. acyl-(acyl carrier protein):phosphate acyltransferase (C16:1)
   H+ + cis-hexadec-9-enoyl-[acyl-carrier protein] (n-C16:1) + Phosphate → acyl carrier protein + Hexadecanoyl-phosphate (n-C16:1)  (cytosol)
   Genes: acpP [b1094] and plsX [b1090]

115. acylphosphatase (C16:1), EC 3.6.1.7
   H2O + Hexadecanoyl-phosphate (n-C16:1) → 2 H+ + Hexadecenoate (n-C16:1) + Phosphate  (cytosol)
   Genes: yccX [b0968]

116. 2-acyl-glycerophospho-ethanolamine acyltransferase (n-C16:1), EC 2.3.1.40
   2-Acyl-sn-glycero-3-phosphoethanolamine (n-C16:1) + ATP + Hexadecenoate (n-C16:1) → AMP + phosphatidylethanolamine (dihexadec-9enoyl, n-C16:1) + Diphosphate  (cytosol)
   Genes: aas [b2836]

117. 2-acyl-glycerophospho-glycerol acyltransferase (n-C16:1), EC 2.3.1.40
   2-Acyl-sn-glycero-3-phosphoglycerol (n-C16:1) + ATP + Hexadecenoate (n-C16:1) → AMP + Phosphatidylglycerol (dihexadec-9-enoyl, n-C16:1) + Diphosphate  (cytosol)
   Genes: aas [b2836]

118. acyl-(acyl carrier protein):phosphate acyltransferase (C18:0)
   H+ + Octadecanoyl-ACP (n-C18:0ACP) + Phosphate → acyl carrier protein + Octadecanoyl-phosphate (n-C18:0)  (cytosol)
   Genes: acpP [b1094] and plsX [b1090]

119. acylphosphatase (C18:0), EC 3.6.1.7
   H2O + Octadecanoyl-phosphate (n-C18:0) → 2 H+ + octadecanoate (n-C18:0) + Phosphate  (cytosol)
   Genes: yccX [b0968]

120. 2-acyl-glycerophospho-ethanolamine acyltransferase (n-C18:0), EC 2.3.1.40
   2-Acyl-sn-glycero-3-phosphoethanolamine (n-C18:0) + ATP + octadecanoate (n-C18:0) → AMP + phosphatidylethanolamine (dioctadecanoyl, n-C18:0) + Diphosphate  (cytosol)
   Genes: aas [b2836]

121. 2-acyl-glycerophospho-glycerol acyltransferase (n-C18:0), EC 2.3.1.40
   2-Acyl-sn-glycero-3-phosphoglycerol (n-C18:0) + ATP + octadecanoate (n-C18:0) → AMP + Phosphatidylglycerol (dioctadecanoyl, n-C18:0) + Diphosphate  (cytosol)
   Genes: aas [b2836]

122. acyl-(acyl carrier protein):phosphate acyltransferase (C18:1)
   H+ + cis-octadec-11-enoyl-[acyl-carrier protein] (n-C18:1) + Phosphate → acyl carrier protein + Octadecanoyl-phosphate (n-C18:1)  (cytosol)
   Genes: acpP [b1094] and plsX [b1090]

123. acylphosphatase (C18:1), EC 3.6.1.7
   H2O + Octadecanoyl-phosphate (n-C18:1) → 2 H+ + octadecenoate (n-C18:1) + Phosphate  (cytosol)
   Genes: yccX [b0968]

124. 2-acyl-glycerophospho-ethanolamine acyltransferase (n-C18:1), EC 2.3.1.40
   2-Acyl-sn-glycero-3-phosphoethanolamine (n-C18:1) + ATP + octadecenoate (n-C18:1) → AMP + phosphatidylethanolamine (dioctadec-11-enoyl, n-C18:1) + Diphosphate  (cytosol)
   Genes: aas [b2836]